One subsystem of Path2Models BMID000000140349, a genome-scale metabolic model of Neisseria meningitidis (strain alpha14): 24 reactions and 22 genes.
The model assigns no subsystems; reactions are grouped by the KEGG pathway of their KEGG reaction, so a group may be only a fragment of its pathway. Arrows are two-way because the pipeline did not curate directions.

1. R03898, EC 4.2.1.35
   H2O + citraconate(2-) <=> D-erythro-3-methylmalate(2-)  (intracellular)
   Genes: NMO_1092 or NMO_1094

2. (2R,3S)-3-methylmalate:NAD+ oxidoreductase, EC 1.1.1.85, 1.1.1.n5
   NADH(2-) + CO(2) + 2-oxobutanoate <=> D-erythro-3-methylmalate(2-) + NAD(+)  (intracellular)
   Genes: NMO_1097

3. 3-Isopropylmalate:NAD+ oxidoreductase, EC 1.1.1.85
   H(+) + NADH(2-) + (2S)-2-isopropyl-3-oxosuccinate(2-) <=> NAD(+) + (2R,3S)-3-isopropylmalate(2-)  (intracellular)
   Genes: NMO_1097 or MetaCyc_GJMX_1092_MONOMER

4. 3-Isopropylmalate hydro-lyase, EC 4.2.1.33
   (2R,3S)-3-isopropylmalate(2-) <=> 2-isopropylmaleate(2-) + H2O  (intracellular)
   Genes: NMO_1092 or NMO_1094 or MetaCyc_GJMX_1087_MONOMER or MetaCyc_GJMX_1089_MONOMER

5. 2-Isopropylmalate hydro-lyase, EC 4.2.1.33
   (2S)-2-isopropylmalate(2-) <=> 2-isopropylmaleate(2-) + H2O  (intracellular)
   Genes: NMO_1092 or NMO_1094 or MetaCyc_GJMX_1087_MONOMER or MetaCyc_GJMX_1089_MONOMER

6. L-leucine:NAD+ oxidoreductase (deaminating), EC 1.4.1.9
   H(+) + NADH(2-) + NH4(+) + 4-methyl-2-oxopentanoate <=> L-leucine zwitterion + H2O + NAD(+)  (intracellular)
   Genes: NMO_1704

7. L-Leucine:2-oxoglutarate aminotransferase, EC 2.6.1.42, 2.6.1.6, 2.6.1.67
   4-methyl-2-oxopentanoate + L-glutamate <=> L-leucine zwitterion + 2-oxoglutarate  (intracellular)
   Genes: NMO_1704 or MetaCyc_GJMX_1700_MONOMER

8. L-Valine:2-oxoglutarate aminotransferase, EC 2.6.1.42, 2.6.1.6
   3-methyl-2-oxobutanoate + L-glutamate <=> L-valine zwitterion + 2-oxoglutarate  (intracellular)
   Genes: NMO_1704 or NMO_0354 or NMO_1303 or MetaCyc_GJMX_1700_MONOMER

9. L-Isoleucine:2-oxoglutarate aminotransferase, EC 2.6.1.42, 2.6.1.67
   2-oxoglutarate + L-isoleucine zwitterion <=> (S)-3-methyl-2-oxovalerate + L-glutamate  (intracellular)
   Genes: NMO_1704 or MetaCyc_GJMX_1700_MONOMER

10. (R)-2,3-Dihydroxy-3-methylpentanoate hydro-lyase, EC 4.2.1.9
   H2O + (S)-3-methyl-2-oxovalerate <=> (2R,3R)-2,3-dihydroxy-3-methylpentanoate  (intracellular)
   Genes: NMO_1006 or MetaCyc_GJMX_1002_MONOMER

11. (R)-2,3-Dihydroxy-3-methylpentanoate:NADP+ oxidoreductase (isomerizing), EC 1.1.1.86
   H(+) + (R)-3-hydroxy-3-methyl-2-oxopentanoate + NADPH <=> (2R,3R)-2,3-dihydroxy-3-methylpentanoate + NADP(+)  (intracellular)
   Genes: NMO_1385

12. (R)-2,3-Dihydroxy-3-methylbutanoate:NADP+ oxidoreductase (isomerizing), EC 1.1.1.86
   H(+) + 3-hydroxy-3-methyl-2-oxobutanoate + NADPH <=> NADP(+) + 2,3-dihydroxy-3-methylbutanoate  (intracellular)
   Genes: NMO_1385

13. 2,3-Dihydroxy-3-methylbutanoate hydro-lyase, EC 4.2.1.9
   2,3-dihydroxy-3-methylbutanoate <=> H2O + 3-methyl-2-oxobutanoate  (intracellular)
   Genes: NMO_1006 or MetaCyc_GJMX_1002_MONOMER

14. acetyl-CoA:3-methyl-2-oxobutanoate C-acetyltransferase (thioester-hydrolysing, carboxymethyl-forming), EC 2.3.3.13, 4.1.3.12
   H2O + acetyl-CoA(4-) + 3-methyl-2-oxobutanoate <=> H(+) + CoA + (2S)-2-isopropylmalate(2-)  (intracellular)
   Genes: NMO_0973 or MetaCyc_GJMX_970_MONOMER

15. L-Valine:pyruvate aminotransferase, EC 2.6.1.66
   3-methyl-2-oxobutanoate + L-alanine zwitterion <=> L-valine zwitterion + pyruvate  (intracellular)
   Genes: NMO_0354 or NMO_1303 or NMO_1704 or MetaCyc_GJMX_357_MONOMER

16. pyruvate:2-oxobutanoate acetaldehydetransferase (decarboxylating), EC 2.2.1.6, 4.1.3.18
   H(+) + 2-oxobutanoate + pyruvate <=> (S)-2-hydroxy-2-ethyl-3-oxobutanoate + CO(2)  (intracellular)
   Genes: NMO_1387 or NMO_1388 or MetaCyc_GJMX_1375_MONOMER or MetaCyc_GJMX_1376_MONOMER

17. (S)-2-Aceto-2-hydroxybutanoate:NADP+ oxidoreductase (isomerizing), EC 1.1.1.86, 5.4.99.3
   (S)-2-hydroxy-2-ethyl-3-oxobutanoate <=> (R)-3-hydroxy-3-methyl-2-oxopentanoate  (intracellular)
   Genes: NMO_1385

18. pyruvate:pyruvate acetaldehydetransferase (decarboxylating), EC 2.2.1.6, 4.1.3.18
   H(+) + 2 pyruvate <=> CO(2) + 2-acetyllactate  (intracellular)
   Genes: NMO_1387 or NMO_1388 or MetaCyc_GJMX_1375_MONOMER or MetaCyc_GJMX_1376_MONOMER

19. 2-Acetolactate methylmutase, EC 1.1.1.86, 5.4.99.3
   3-hydroxy-3-methyl-2-oxobutanoate <=> 2-acetyllactate  (intracellular)
   Genes: NMO_1385

20. R01652, EC 1.1.1.85
   H(+) + (2S)-2-isopropyl-3-oxosuccinate(2-) <=> CO(2) + 4-methyl-2-oxopentanoate  (intracellular)
   Genes: NMO_1097

21. L-Valine:NAD+ oxidoreductase(deaminating), EC 1.4.1.23, 1.4.1.9
   H(+) + NADH(2-) + NH4(+) + 3-methyl-2-oxobutanoate <=> L-valine zwitterion + H2O + NAD(+)  (intracellular)
   Genes: NMO_0354 or NMO_1303 or NMO_1704

22. L-Isoleucine:NAD+ oxidoreductase(deaminating), EC 1.4.1.9
   H2O + L-isoleucine zwitterion + NAD(+) <=> H(+) + NADH(2-) + NH4(+) + (S)-3-methyl-2-oxovalerate  (intracellular)
   Genes: NMO_1704

23. L-threonine ammonia-lyase (2-oxobutanoate-forming), EC 4.3.1.19
   NH4(+) + 2-oxobutanoate <=> L-threonine zwitterion  (intracellular)
   Genes: NMO_0755 or MetaCyc_GJMX_759_MONOMER

24. (R)-2-Methylmalate hydro-lyase, EC 4.2.1.35
   H2O + citraconate(2-) <=> D-citramalate(2-)  (intracellular)
   Genes: NMO_1092 or NMO_1094

Subsystem: Valine, leucine and isoleucine biosynthesis